EMBL GEMs Blochmannia endosymbiont of Polyrhachis Hedomyrma turneri 675: Oxidative Phosphorylation
Organism: Blochmannia endosymbiont of Polyrhachis Hedomyrma turneri 675
14 reactions and 31 genes.
The model file names no subsystems; reactions are grouped by the subsystem or pathway that their identifiers have in BiGG, VMH, KEGG or MetaCyc, so a group may be only a fragment of its pathway.

1. ATP synthase (four protons for one ATP) (periplasm), EC 3.6.3.14
   ADP [cytosol] + Phosphate [cytosol] + 4 H+ [periplasm] => ATP [cytosol] + 3 H+ [cytosol] + H2O [cytosol]
   Genes: WP_046288571.1 and WP_046288572.1 and WP_046288573.1 and WP_046288574.1 and WP_046288575.1 and WP_046288576.1 and WP_046288577.1 and WP_046289059.1

2. Cytochrome oxidase bo3 (ubiquinol-8: 2.5 protons)
   2.5 H+ [cytosol] + 0.5 O2 [cytosol] + Ubiquinol-8 [cytosol] => H2O [cytosol] + Ubiquinone-8 [cytosol] + 2.5 H+ [extracellular space]
   Genes: WP_046288742.1 and WP_046288743.1 and WP_046289097.1 and WP_046289098.1

3. Cytochrome oxidase bo3 (ubiquinol-8: 4 protons) (periplasm)
   4 H+ [cytosol] + 0.5 O2 [cytosol] + Ubiquinol-8 [cytosol] => H2O [cytosol] + Ubiquinone-8 [cytosol] + 4 H+ [periplasm]
   Genes: WP_046288742.1 and WP_046288743.1 and WP_046289097.1 and WP_046289098.1

4. NADH dehydrogenase (ubiquinone-8 & 3 protons), EC 1.6.5.3
   4 H+ [cytosol] + Nicotinamide adenine dinucleotide - reduced [cytosol] + Ubiquinone-8 [cytosol] => Nicotinamide adenine dinucleotide [cytosol] + Ubiquinol-8 [cytosol] + 3 H+ [extracellular space]
   Genes: WP_046288939.1 and WP_046288940.1 and WP_046288941.1 and WP_046288942.1 and WP_046288943.1 and WP_046288944.1 and WP_046288945.1 and WP_046288946.1 and WP_046288947.1 and WP_046288948.1 and WP_046289129.1 and WP_052722619.1 and WP_082086686.1

5. NADH dehydrogenase (ubiquinone-8 & 3 protons) (periplasm), EC 1.6.5.3
   4 H+ [cytosol] + Nicotinamide adenine dinucleotide - reduced [cytosol] + Ubiquinone-8 [cytosol] => Nicotinamide adenine dinucleotide [cytosol] + Ubiquinol-8 [cytosol] + 3 H+ [periplasm]
   Genes: WP_046288939.1 and WP_046288940.1 and WP_046288941.1 and WP_046288942.1 and WP_046288943.1 and WP_046288944.1 and WP_046288945.1 and WP_046288946.1 and WP_046288947.1 and WP_046288948.1 and WP_046289129.1 and WP_052722619.1 and WP_082086686.1

6. Succinate dehyrdogenase
   Flavin adenine dinucleotide reduced + Ubiquinone-8 => Flavin adenine dinucleotide oxidized + Ubiquinol-8  (cytosol)
   Genes: WP_046288808.1 and WP_046288809.1 and WP_046289114.1 and WP_052722607.1

7. Succinate dehydrogenase (irreversible)
   Ubiquinone-8 + Succinate => Fumarate + Ubiquinol-8  (cytosol)
   Genes: WP_046288808.1 and WP_046288809.1 and WP_046289114.1 and WP_052722607.1

8. Thioredoxin reductase (NADPH), EC 1.8.1.9
   H+ + Nicotinamide adenine dinucleotide phosphate - reduced + Oxidized thioredoxin => Nicotinamide adenine dinucleotide phosphate + Reduced thioredoxin  (cytosol)
   Genes: WP_046288857.1 or (WP_046288857.1 and WP_046289021.1)

9. Dimethyl sulfoxide reductase (Menaquinol 8) (periplasm)
   Menaquinol 8 [cytosol] + Dimethyl sulfoxide [periplasm] => Menaquinone 8 [cytosol] + Dimethyl sulfide [periplasm] + H2O [periplasm]

10. NADH dehydrogenase (menaquinone-8 & 3 protons) (periplasm), EC 1.6.5.3
   4 H+ [cytosol] + Menaquinone 8 [cytosol] + Nicotinamide adenine dinucleotide - reduced [cytosol] => Menaquinol 8 [cytosol] + Nicotinamide adenine dinucleotide [cytosol] + 3 H+ [periplasm]
   Genes: WP_046288939.1 and WP_046288940.1 and WP_046288941.1 and WP_046288942.1 and WP_046288943.1 and WP_046288944.1 and WP_046288945.1 and WP_046288946.1 and WP_046288947.1 and WP_046288948.1 and WP_046289129.1 and WP_052722619.1 and WP_082086686.1

11. NADH dehydrogenase (menaquinone-8 & 2 protons), EC 1.6.5.3
   3 H+ [cytosol] + Menaquinone 8 [cytosol] + Nicotinamide adenine dinucleotide - reduced [cytosol] => Menaquinol 8 [cytosol] + Nicotinamide adenine dinucleotide [cytosol] + 2 H+ [extracellular space]
   Genes: WP_046288939.1 and WP_046288940.1 and WP_046288941.1 and WP_046288942.1 and WP_046288943.1 and WP_046288944.1 and WP_046288945.1 and WP_046288946.1 and WP_046288947.1 and WP_046288948.1 and WP_046289129.1 and WP_052722619.1 and WP_082086686.1

12. NADH dehydrogenase (demethylmenaquinone-8 & 3 protons) (periplasm), EC 1.6.5.3
   2-Demethylmenaquinone 8 [cytosol] + 4 H+ [cytosol] + Nicotinamide adenine dinucleotide - reduced [cytosol] => 2-Demethylmenaquinol 8 [cytosol] + Nicotinamide adenine dinucleotide [cytosol] + 3 H+ [periplasm]
   Genes: WP_046288939.1 and WP_046288940.1 and WP_046288941.1 and WP_046288942.1 and WP_046288943.1 and WP_046288944.1 and WP_046288945.1 and WP_046288946.1 and WP_046288947.1 and WP_046288948.1 and WP_046289129.1 and WP_052722619.1 and WP_082086686.1

13. Trimethylamine N-oxide reductase (demethylmenaquinol 8) (periplasm)
   2-Demethylmenaquinol 8 [cytosol] + H+ [periplasm] + Trimethylamine N-oxide [periplasm] => 2-Demethylmenaquinone 8 [cytosol] + H2O [periplasm] + Trimethylamine [periplasm]

14. NADH dehydrogenase (demethylmenaquinone-8 & 2.8 protons), EC 1.6.5.3
   2-Demethylmenaquinone 8 [cytosol] + 3.8 H+ [cytosol] + Nicotinamide adenine dinucleotide - reduced [cytosol] => 2-Demethylmenaquinol 8 [cytosol] + Nicotinamide adenine dinucleotide [cytosol] + 2.8 H+ [extracellular space]
   Genes: WP_046288939.1 and WP_046288940.1 and WP_046288941.1 and WP_046288942.1 and WP_046288943.1 and WP_046288944.1 and WP_046288945.1 and WP_046288946.1 and WP_046288947.1 and WP_046288948.1 and WP_046289129.1 and WP_052722619.1 and WP_082086686.1